Glutamate metabolism in Staphylococcus aureus subsp. aureus N315
Subsystem of Becker2005 - Genome-scale metabolic network of Staphylococcus aureus (iSB619) (openCONTRABASS/CONTRABASS), a genome-scale metabolic model of Staphylococcus aureus subsp. aureus N315. It holds 3 reactions and 5 genes.
The model file names no subsystems; reactions are grouped by the subsystem or pathway that their identifiers have in BiGG, VMH, KEGG or MetaCyc, so a group may be only a fragment of its pathway.

reaction | equation | compartment | EC | gene rule | PMID
4-aminobutyrate transaminase | 4-Aminobutanoate + 2-Oxoglutarate → L-Glutamate + Succinic semialdehyde | cytosol | - | SA2397 | -
glutamine synthetase | ATP + L-Glutamate + Ammonium → ADP + L-Glutamine + H+ + Phosphate | cytosol | 6.3.1.2 | SA1150 | -
glutamate synthase (NADH2) | 2-Oxoglutarate + L-Glutamine + H+ + NADH → 2 L-Glutamate + NAD+ | cytosol | 1.4.1.14 | (SA2248 or SA0430) and SA0431 | -

Genes: SA2397, SA1150, SA2248, SA0430, SA0431